# Metabolic pathways - Hemitrygon akajei (red stingray) (part 1 of 11)
KEGG pathway haka01100
Organism: Hemitrygon akajei (red stingray) (Eukaryotes > Animals > other Vertebrates > Cartilaginous fishes)
Projected from a reference pathway through KEGG orthologs, so not all of it need apply to this organism.
Class: Pathway map

Fatty acid biosynthesis, elongation (module M00083, complete in this genome):
(1) Acetyl-[acyl-carrier protein] + Malonyl-[acyl-carrier protein] <=> Acetoacetyl-[acp]. Acetyl-[acyl-carrier protein] + Malonyl-[acyl-carrier protein] <=> Acetoacetyl-[acp] + CO2 + Acyl-carrier protein (R04355, EC 2.3.1.179, 2.3.1.85). Catalysed by fatty acid synthase, animal type: fasn (140714655); 3-oxoacyl-[acyl-carrier-protein] synthase II: oxsm (140713890).
(2) Acetoacetyl-[acp] <=> (3R)-3-Hydroxybutanoyl-[acyl-carrier protein]. (3R)-3-Hydroxybutanoyl-[acyl-carrier protein] + NADP+ <=> Acetoacetyl-[acp] + NADPH + H+ (R04533, EC 2.3.1.85). Catalysed by fatty acid synthase, animal type: fasn.
(3) (3R)-3-Hydroxybutanoyl-[acyl-carrier protein] <=> But-2-enoyl-[acyl-carrier protein]. (3R)-3-Hydroxybutanoyl-[acyl-carrier protein] <=> But-2-enoyl-[acyl-carrier protein] + H2O (R04428, EC 2.3.1.85, 4.2.1.-). Catalysed by fatty acid synthase, animal type: fasn; 3-hydroxyacyl-thioester dehydratase, animal type: rpp14 (140741832).
(4) But-2-enoyl-[acyl-carrier protein] <=> Butyryl-[acp]. Butyryl-[acp] + NADP+ <=> But-2-enoyl-[acyl-carrier protein] + NADPH + H+ (R04430, EC 2.3.1.85, 1.3.1.-). Catalysed by fatty acid synthase, animal type: fasn; mitochondrial enoyl-[acyl-carrier protein] reductase / trans-2-enoyl-CoA reductase: mecr (140715911).
(5) Butyryl-[acp] + Malonyl-[acyl-carrier protein] <=> 3-Oxohexanoyl-[acp]. Butyryl-[acp] + Malonyl-[acyl-carrier protein] <=> 3-Oxohexanoyl-[acp] + CO2 + Acyl-carrier protein (R04952, EC 2.3.1.179, 2.3.1.85). Catalysed by fatty acid synthase, animal type: fasn; 3-oxoacyl-[acyl-carrier-protein] synthase II: oxsm.
(6) 3-Oxohexanoyl-[acp] <=> (3R)-3-Hydroxyhexanoyl-[acyl-carrier protein]. (3R)-3-Hydroxyhexanoyl-[acyl-carrier protein] + NADP+ <=> 3-Oxohexanoyl-[acp] + NADPH + H+ (R04953, EC 2.3.1.85). Catalysed by fatty acid synthase, animal type: fasn.
(7) (3R)-3-Hydroxyhexanoyl-[acyl-carrier protein] <=> trans-Hex-2-enoyl-[acp]. (3R)-3-Hydroxyhexanoyl-[acyl-carrier protein] <=> trans-Hex-2-enoyl-[acp] + H2O (R04954, EC 2.3.1.85, 4.2.1.-). Catalysed by fatty acid synthase, animal type: fasn; 3-hydroxyacyl-thioester dehydratase, animal type: rpp14.
(8) trans-Hex-2-enoyl-[acp] <=> Hexanoyl-[acp]. Hexanoyl-[acp] + NADP+ <=> trans-Hex-2-enoyl-[acp] + NADPH + H+ (R04956, EC 2.3.1.85, 1.3.1.-). Catalysed by fatty acid synthase, animal type: fasn; mitochondrial enoyl-[acyl-carrier protein] reductase / trans-2-enoyl-CoA reductase: mecr.
(9) Hexanoyl-[acp] + Malonyl-[acyl-carrier protein] <=> 3-Oxooctanoyl-[acp]. Hexanoyl-[acp] + Malonyl-[acyl-carrier protein] <=> 3-Oxooctanoyl-[acp] + CO2 + Acyl-carrier protein (R04957, EC 2.3.1.179, 2.3.1.85). Catalysed by fatty acid synthase, animal type: fasn; 3-oxoacyl-[acyl-carrier-protein] synthase II: oxsm.
(10) 3-Oxooctanoyl-[acp] <=> (3R)-3-Hydroxyoctanoyl-[acyl-carrier protein]. (3R)-3-Hydroxyoctanoyl-[acyl-carrier protein] + NADP+ <=> 3-Oxooctanoyl-[acp] + NADPH + H+ (R04536, EC 2.3.1.85). Catalysed by fatty acid synthase, animal type: fasn.
(11) (3R)-3-Hydroxyoctanoyl-[acyl-carrier protein] <=> trans-Oct-2-enoyl-[acp]. (3R)-3-Hydroxyoctanoyl-[acyl-carrier protein] <=> trans-Oct-2-enoyl-[acp] + H2O (R04537, EC 2.3.1.85, 4.2.1.-). Catalysed by fatty acid synthase, animal type: fasn; 3-hydroxyacyl-thioester dehydratase, animal type: rpp14.
(12) trans-Oct-2-enoyl-[acp] <=> Octanoyl-[acp]. Octanoyl-[acp] + NADP+ <=> trans-Oct-2-enoyl-[acp] + NADPH + H+ (R04959, EC 2.3.1.85, 1.3.1.-). Catalysed by fatty acid synthase, animal type: fasn; mitochondrial enoyl-[acyl-carrier protein] reductase / trans-2-enoyl-CoA reductase: mecr.
(13) Octanoyl-[acp] + Malonyl-[acyl-carrier protein] <=> 3-Oxodecanoyl-[acp]. Octanoyl-[acp] + Malonyl-[acyl-carrier protein] <=> 3-Oxodecanoyl-[acp] + CO2 + Acyl-carrier protein (R04960, EC 2.3.1.179, 2.3.1.85). Catalysed by fatty acid synthase, animal type: fasn; 3-oxoacyl-[acyl-carrier-protein] synthase II: oxsm.
(14) 3-Oxodecanoyl-[acp] <=> (3R)-3-Hydroxydecanoyl-[acyl-carrier protein]. (3R)-3-Hydroxydecanoyl-[acyl-carrier protein] + NADP+ <=> 3-Oxodecanoyl-[acp] + NADPH (R04534, EC 2.3.1.85). Catalysed by fatty acid synthase, animal type: fasn.
(15) (3R)-3-Hydroxydecanoyl-[acyl-carrier protein] <=> trans-Dec-2-enoyl-[acp]. (3R)-3-Hydroxydecanoyl-[acyl-carrier protein] <=> trans-Dec-2-enoyl-[acp] + H2O (R04535, EC 2.3.1.85, 4.2.1.-). Catalysed by fatty acid synthase, animal type: fasn; 3-hydroxyacyl-thioester dehydratase, animal type: rpp14.
(16) trans-Dec-2-enoyl-[acp] <=> Decanoyl-[acp]. Decanoyl-[acp] + NADP+ <=> trans-Dec-2-enoyl-[acp] + NADPH + H+ (R04962, EC 2.3.1.85, 1.3.1.-). Catalysed by fatty acid synthase, animal type: fasn; mitochondrial enoyl-[acyl-carrier protein] reductase / trans-2-enoyl-CoA reductase: mecr.
(17) Decanoyl-[acp] + Malonyl-[acyl-carrier protein] <=> 3-Oxododecanoyl-[acp]. Decanoyl-[acp] + Malonyl-[acyl-carrier protein] <=> 3-Oxododecanoyl-[acp] + CO2 + Acyl-carrier protein (R04963, EC 2.3.1.179, 2.3.1.85). Catalysed by fatty acid synthase, animal type: fasn; 3-oxoacyl-[acyl-carrier-protein] synthase II: oxsm.
(18) 3-Oxododecanoyl-[acp] <=> (3R)-3-Hydroxydodecanoyl-[acyl-carrier protein]. (3R)-3-Hydroxydodecanoyl-[acyl-carrier protein] + NADP+ <=> 3-Oxododecanoyl-[acp] + NADPH + H+ (R04964, EC 2.3.1.85). Catalysed by fatty acid synthase, animal type: fasn.
(19) (3R)-3-Hydroxydodecanoyl-[acyl-carrier protein] <=> trans-Dodec-2-enoyl-[acp]. (3R)-3-Hydroxydodecanoyl-[acyl-carrier protein] <=> trans-Dodec-2-enoyl-[acp] + H2O (R04965, EC 2.3.1.85, 4.2.1.-). Catalysed by fatty acid synthase, animal type: fasn; 3-hydroxyacyl-thioester dehydratase, animal type: rpp14.
(20) trans-Dodec-2-enoyl-[acp] <=> Dodecanoyl-[acyl-carrier protein]. Dodecanoyl-[acyl-carrier protein] + NADP+ <=> trans-Dodec-2-enoyl-[acp] + NADPH + H+ (R04725, EC 2.3.1.85, 1.3.1.-). Catalysed by fatty acid synthase, animal type: fasn; mitochondrial enoyl-[acyl-carrier protein] reductase / trans-2-enoyl-CoA reductase: mecr.
(21) Dodecanoyl-[acyl-carrier protein] + Malonyl-[acyl-carrier protein] <=> 3-Oxotetradecanoyl-[acp]. Dodecanoyl-[acyl-carrier protein] + Malonyl-[acyl-carrier protein] <=> 3-Oxotetradecanoyl-[acp] + CO2 + Acyl-carrier protein (R04726, EC 2.3.1.179, 2.3.1.85). Catalysed by fatty acid synthase, animal type: fasn; 3-oxoacyl-[acyl-carrier-protein] synthase II: oxsm.
(22) 3-Oxotetradecanoyl-[acp] <=> (3R)-3-Hydroxytetradecanoyl-[acyl-carrier protein]. (3R)-3-Hydroxytetradecanoyl-[acyl-carrier protein] + NADP+ <=> 3-Oxotetradecanoyl-[acp] + NADPH + H+ (R04566, EC 2.3.1.85). Catalysed by fatty acid synthase, animal type: fasn.
(23) (3R)-3-Hydroxytetradecanoyl-[acyl-carrier protein] <=> trans-Tetradec-2-enoyl-[acp]. (3R)-3-Hydroxytetradecanoyl-[acyl-carrier protein] <=> trans-Tetradec-2-enoyl-[acp] + H2O (R04568, EC 2.3.1.85, 4.2.1.-). Catalysed by fatty acid synthase, animal type: fasn; 3-hydroxyacyl-thioester dehydratase, animal type: rpp14.
(24) trans-Tetradec-2-enoyl-[acp] <=> Tetradecanoyl-[acp]. Tetradecanoyl-[acp] + NADP+ <=> trans-Tetradec-2-enoyl-[acp] + NADPH + H+ (R04967, EC 2.3.1.85, 1.3.1.-). Catalysed by fatty acid synthase, animal type: fasn; mitochondrial enoyl-[acyl-carrier protein] reductase / trans-2-enoyl-CoA reductase: mecr.
(25) Tetradecanoyl-[acp] + Malonyl-[acyl-carrier protein] <=> 3-Oxohexadecanoyl-[acp]. Tetradecanoyl-[acp] + Malonyl-[acyl-carrier protein] <=> 3-Oxohexadecanoyl-[acp] + CO2 + Acyl-carrier protein (R04968, EC 2.3.1.179, 2.3.1.85). Catalysed by fatty acid synthase, animal type: fasn; 3-oxoacyl-[acyl-carrier-protein] synthase II: oxsm.
(26) 3-Oxohexadecanoyl-[acp] <=> (3R)-3-Hydroxypalmitoyl-[acyl-carrier protein]. (3R)-3-Hydroxypalmitoyl-[acyl-carrier protein] + NADP+ <=> 3-Oxohexadecanoyl-[acp] + NADPH + H+ (R04543, EC 2.3.1.85). Catalysed by fatty acid synthase, animal type: fasn.
(27) (3R)-3-Hydroxypalmitoyl-[acyl-carrier protein] <=> trans-Hexadec-2-enoyl-[acp]. (3R)-3-Hydroxypalmitoyl-[acyl-carrier protein] <=> trans-Hexadec-2-enoyl-[acp] + H2O (R04544, EC 2.3.1.85, 4.2.1.-). Catalysed by fatty acid synthase, animal type: fasn; 3-hydroxyacyl-thioester dehydratase, animal type: rpp14.
(28) trans-Hexadec-2-enoyl-[acp] <=> Hexadecanoyl-[acp]. Hexadecanoyl-[acp] + NADP+ <=> trans-Hexadec-2-enoyl-[acp] + NADPH + H+ (R04970, EC 2.3.1.85, 1.3.1.-). Catalysed by fatty acid synthase, animal type: fasn; mitochondrial enoyl-[acyl-carrier protein] reductase / trans-2-enoyl-CoA reductase: mecr.

beta-Oxidation (module M00087, complete in this genome):
(1) Palmitoyl-CoA <=> trans-Hexadec-2-enoyl-CoA. Palmitoyl-CoA + FAD <=> trans-Hexadec-2-enoyl-CoA + FADH2 (R01279, EC 1.3.3.6, 1.3.8.7, 1.3.8.8, 1.3.8.9). Catalysed by acyl-CoA oxidase: acox1 (140714961), acox3 (140726538); acyl-CoA dehydrogenase: acadm (140736674); long-chain-acyl-CoA dehydrogenase: acadl (140728138); very long chain acyl-CoA dehydrogenase: 140729828.
(2) trans-Hexadec-2-enoyl-CoA <=> (S)-3-Hydroxyhexadecanoyl-CoA. (S)-3-Hydroxyhexadecanoyl-CoA <=> trans-Hexadec-2-enoyl-CoA + H2O (R04738, EC 4.2.1.17). Catalysed by enoyl-CoA hydratase: echs1 (140714411); enoyl-CoA hydratase / long-chain 3-hydroxyacyl-CoA dehydrogenase: 140733581.
(3) (S)-3-Hydroxyhexadecanoyl-CoA <=> 3-Oxopalmitoyl-CoA. (S)-3-Hydroxyhexadecanoyl-CoA + NAD+ <=> 3-Oxopalmitoyl-CoA + NADH + H+ (R04737, EC 1.1.1.211, 1.1.1.35). Catalysed by 3-hydroxyacyl-CoA dehydrogenase: hadh (140726305); enoyl-CoA hydratase / long-chain 3-hydroxyacyl-CoA dehydrogenase: 140733581.
(4) 3-Oxopalmitoyl-CoA <=> Tetradecanoyl-CoA + Acetyl-CoA. Tetradecanoyl-CoA + Acetyl-CoA <=> CoA + 3-Oxopalmitoyl-CoA (R03991, EC 2.3.1.16). Catalysed by acetyl-CoA acyltransferase 2: acaa2 (140737607); acetyl-CoA acyltransferase: hadhb (140733583).
(5) Tetradecanoyl-CoA <=> trans-Tetradec-2-enoyl-CoA. Tetradecanoyl-CoA + FAD <=> trans-Tetradec-2-enoyl-CoA + FADH2 (R03990, EC 1.3.3.6, 1.3.8.7, 1.3.8.8, 1.3.8.9). Catalysed by acyl-CoA oxidase: acox1, acox3; acyl-CoA dehydrogenase: acadm; long-chain-acyl-CoA dehydrogenase: acadl; very long chain acyl-CoA dehydrogenase: 140729828.
(6) trans-Tetradec-2-enoyl-CoA <=> (S)-3-Hydroxytetradecanoyl-CoA. (S)-3-Hydroxytetradecanoyl-CoA <=> trans-Tetradec-2-enoyl-CoA + H2O (R04740, EC 4.2.1.17). Catalysed by enoyl-CoA hydratase: echs1; enoyl-CoA hydratase / long-chain 3-hydroxyacyl-CoA dehydrogenase: 140733581.
(7) (S)-3-Hydroxytetradecanoyl-CoA <=> 3-Oxotetradecanoyl-CoA. (S)-3-Hydroxytetradecanoyl-CoA + NAD+ <=> 3-Oxotetradecanoyl-CoA + NADH (R04739, EC 1.1.1.211, 1.1.1.35). Catalysed by 3-hydroxyacyl-CoA dehydrogenase: hadh; enoyl-CoA hydratase / long-chain 3-hydroxyacyl-CoA dehydrogenase: 140733581.
(8) 3-Oxotetradecanoyl-CoA <=> Lauroyl-CoA + Acetyl-CoA. Lauroyl-CoA + Acetyl-CoA <=> CoA + 3-Oxotetradecanoyl-CoA (R03858, EC 2.3.1.16). Catalysed by acetyl-CoA acyltransferase 2: acaa2; acetyl-CoA acyltransferase: hadhb.
(9) Lauroyl-CoA <=> 2-trans-Dodecenoyl-CoA. Lauroyl-CoA + FAD <=> 2-trans-Dodecenoyl-CoA + FADH2 (R03857, EC 1.3.3.6, 1.3.8.7, 1.3.8.8). Catalysed by acyl-CoA oxidase: acox1, acox3; acyl-CoA dehydrogenase: acadm; long-chain-acyl-CoA dehydrogenase: acadl.
(10) 2-trans-Dodecenoyl-CoA <=> (S)-3-Hydroxydodecanoyl-CoA. (S)-3-Hydroxydodecanoyl-CoA <=> 2-trans-Dodecenoyl-CoA + H2O (R04170, EC 4.2.1.17). Catalysed by enoyl-CoA hydratase: echs1; enoyl-CoA hydratase / long-chain 3-hydroxyacyl-CoA dehydrogenase: 140733581.
(11) (S)-3-Hydroxydodecanoyl-CoA <=> 3-Oxododecanoyl-CoA. (S)-3-Hydroxydodecanoyl-CoA + NAD+ <=> 3-Oxododecanoyl-CoA + NADH + H+ (R04741, EC 1.1.1.211, 1.1.1.35). Catalysed by 3-hydroxyacyl-CoA dehydrogenase: hadh; enoyl-CoA hydratase / long-chain 3-hydroxyacyl-CoA dehydrogenase: 140733581.
(12) 3-Oxododecanoyl-CoA <=> Decanoyl-CoA + Acetyl-CoA. Decanoyl-CoA + Acetyl-CoA <=> CoA + 3-Oxododecanoyl-CoA (R04742, EC 2.3.1.16). Catalysed by acetyl-CoA acyltransferase 2: acaa2; acetyl-CoA acyltransferase: hadhb.
(13) Decanoyl-CoA <=> trans-Dec-2-enoyl-CoA. Decanoyl-CoA + FAD <=> trans-Dec-2-enoyl-CoA + FADH2 (R04754, EC 1.3.3.6, 1.3.8.7, 1.3.8.8). Catalysed by acyl-CoA oxidase: acox1, acox3; acyl-CoA dehydrogenase: acadm; long-chain-acyl-CoA dehydrogenase: acadl.
(14) trans-Dec-2-enoyl-CoA <=> (S)-Hydroxydecanoyl-CoA. (S)-Hydroxydecanoyl-CoA <=> trans-Dec-2-enoyl-CoA + H2O (R04744, EC 4.2.1.17). Catalysed by enoyl-CoA hydratase: echs1; enoyl-CoA hydratase / long-chain 3-hydroxyacyl-CoA dehydrogenase: 140733581.
(15) (S)-Hydroxydecanoyl-CoA <=> 3-Oxodecanoyl-CoA. (S)-Hydroxydecanoyl-CoA + NAD+ <=> 3-Oxodecanoyl-CoA + NADH + H+ (R04743, EC 1.1.1.211, 1.1.1.35). Catalysed by 3-hydroxyacyl-CoA dehydrogenase: hadh; enoyl-CoA hydratase / long-chain 3-hydroxyacyl-CoA dehydrogenase: 140733581.
(16) 3-Oxodecanoyl-CoA <=> Octanoyl-CoA + Acetyl-CoA. Octanoyl-CoA + Acetyl-CoA <=> CoA + 3-Oxodecanoyl-CoA (R03778, EC 2.3.1.16). Catalysed by acetyl-CoA acyltransferase 2: acaa2; acetyl-CoA acyltransferase: hadhb.
(17) Octanoyl-CoA <=> trans-Oct-2-enoyl-CoA. Octanoyl-CoA + FAD <=> trans-Oct-2-enoyl-CoA + FADH2 (R03777, EC 1.3.3.6, 1.3.8.7, 1.3.8.8). Catalysed by acyl-CoA oxidase: acox1, acox3; acyl-CoA dehydrogenase: acadm; long-chain-acyl-CoA dehydrogenase: acadl.
(18) trans-Oct-2-enoyl-CoA <=> (S)-3-Hydroxyoctanoyl-CoA. (S)-3-Hydroxyoctanoyl-CoA <=> trans-Oct-2-enoyl-CoA + H2O (R04746, EC 4.2.1.17). Catalysed by enoyl-CoA hydratase: echs1; enoyl-CoA hydratase / long-chain 3-hydroxyacyl-CoA dehydrogenase: 140733581.
(19) (S)-3-Hydroxyoctanoyl-CoA <=> 3-Oxooctanoyl-CoA. (S)-3-Hydroxyoctanoyl-CoA + NAD+ <=> 3-Oxooctanoyl-CoA + NADH + H+ (R04745, EC 1.1.1.211, 1.1.1.35). Catalysed by 3-hydroxyacyl-CoA dehydrogenase: hadh; enoyl-CoA hydratase / long-chain 3-hydroxyacyl-CoA dehydrogenase: 140733581.
(20) 3-Oxooctanoyl-CoA <=> Hexanoyl-CoA + Acetyl-CoA. Hexanoyl-CoA + Acetyl-CoA <=> CoA + 3-Oxooctanoyl-CoA (R04747, EC 2.3.1.16). Catalysed by acetyl-CoA acyltransferase 2: acaa2; acetyl-CoA acyltransferase: hadhb.
(21) Hexanoyl-CoA <=> trans-Hex-2-enoyl-CoA. Hexanoyl-CoA + FAD <=> trans-Hex-2-enoyl-CoA + FADH2 (R04751, EC 1.3.3.6, 1.3.8.1, 1.3.8.5, 1.3.8.7, 1.3.8.8). Catalysed by acyl-CoA oxidase: acox1, acox3; butyryl-CoA dehydrogenase: acads (140738264); acyl-CoA dehydrogenase: acadm; long-chain-acyl-CoA dehydrogenase: acadl; short-chain 2-methylacyl-CoA dehydrogenase: acadsb (140715446).
(22) trans-Hex-2-enoyl-CoA <=> (S)-Hydroxyhexanoyl-CoA. (S)-Hydroxyhexanoyl-CoA <=> trans-Hex-2-enoyl-CoA + H2O (R04749, EC 4.2.1.17). Catalysed by enoyl-CoA hydratase: echs1; enoyl-CoA hydratase / long-chain 3-hydroxyacyl-CoA dehydrogenase: 140733581.
(23) (S)-Hydroxyhexanoyl-CoA <=> 3-Oxohexanoyl-CoA. (S)-Hydroxyhexanoyl-CoA + NAD+ <=> 3-Oxohexanoyl-CoA + NADH + H+ (R04748, EC 1.1.1.211, 1.1.1.35). Catalysed by 3-hydroxyacyl-CoA dehydrogenase: hadh; enoyl-CoA hydratase / long-chain 3-hydroxyacyl-CoA dehydrogenase: 140733581.
(24) 3-Oxohexanoyl-CoA <=> Butanoyl-CoA + Acetyl-CoA. Acetyl-CoA + Butanoyl-CoA <=> CoA + 3-Oxohexanoyl-CoA (R01177, EC 2.3.1.16, 2.3.1.9). Catalysed by acetyl-CoA C-acetyltransferase: acat1 (140726802), acat2 (140730775); acetyl-CoA acyltransferase 2: acaa2; acetyl-CoA acyltransferase: hadhb.
(25) Butanoyl-CoA <=> Crotonoyl-CoA. Butanoyl-CoA + FAD <=> FADH2 + Crotonoyl-CoA (R01175, EC 1.3.3.6, 1.3.8.1, 1.3.8.7). Catalysed by acyl-CoA oxidase: acox1, acox3; butyryl-CoA dehydrogenase: acads; acyl-CoA dehydrogenase: acadm; short-chain 2-methylacyl-CoA dehydrogenase: acadsb.
(26) Crotonoyl-CoA <=> (S)-3-Hydroxybutanoyl-CoA. (S)-3-Hydroxybutanoyl-CoA <=> Crotonoyl-CoA + H2O (R03026, EC 4.2.1.17). Catalysed by enoyl-CoA hydratase: echs1; enoyl-CoA hydratase / long-chain 3-hydroxyacyl-CoA dehydrogenase: 140733581.
(27) (S)-3-Hydroxybutanoyl-CoA <=> Acetoacetyl-CoA. (S)-3-Hydroxybutanoyl-CoA + NAD+ <=> Acetoacetyl-CoA + NADH + H+ (R01975, EC 1.1.1.35). Catalysed by 3-hydroxyacyl-CoA dehydrogenase: hadh.
(28) Acetoacetyl-CoA <=> Acetyl-CoA. 2 Acetyl-CoA <=> CoA + Acetoacetyl-CoA (R00238, EC 2.3.1.16, 2.3.1.9). Catalysed by acetyl-CoA C-acetyltransferase: acat1, acat2; acetyl-CoA acyltransferase 2: acaa2; acetyl-CoA acyltransferase: hadhb.

Fatty acid elongation in mitochondria (module M00085, complete in this genome):
(1) Acyl-CoA + Acetyl-CoA => 3-Oxoacyl-CoA. Acyl-CoA + Acetyl-CoA <=> CoA + 3-Oxoacyl-CoA (R00391, EC 2.3.1.16). Catalysed by acetyl-CoA acyltransferase 2: acaa2; acetyl-CoA acyltransferase: hadhb.
(2) 3-Oxoacyl-CoA => (3S)-3-Hydroxyacyl-CoA. (3S)-3-Hydroxyacyl-CoA + NAD+ <=> 3-Oxoacyl-CoA + NADH + H+ (R01778, EC 1.1.1.211, 1.1.1.35). Catalysed by 3-hydroxyacyl-CoA dehydrogenase: hadh; enoyl-CoA hydratase / long-chain 3-hydroxyacyl-CoA dehydrogenase: 140733581.
(3) (3S)-3-Hydroxyacyl-CoA => trans-2,3-Dehydroacyl-CoA. (3S)-3-Hydroxyacyl-CoA <=> trans-2,3-Dehydroacyl-CoA + H2O (R02685, EC 4.2.1.17). Catalysed by enoyl-CoA hydratase: echs1; enoyl-CoA hydratase / long-chain 3-hydroxyacyl-CoA dehydrogenase: 140733581.
(4) trans-2,3-Dehydroacyl-CoA => Acyl-CoA. Acyl-CoA + NADP+ <=> trans-2,3-Dehydroacyl-CoA + NADPH + H+ (R07162, EC 1.3.1.38). Catalysed by mitochondrial enoyl-[acyl-carrier protein] reductase / trans-2-enoyl-CoA reductase: mecr.
(5) From the substrate of step 1: Butanoyl-CoA + Acetyl-CoA <=> 3-Oxohexanoyl-CoA. Reaction R01177 (acat1, acat2, acaa2, hadhb), as in step 24 of module M00087.
(6) 3-Oxohexanoyl-CoA <=> (S)-Hydroxyhexanoyl-CoA. Reaction R04748 (hadh, 140733581), as in step 23 of module M00087.
(7) (S)-Hydroxyhexanoyl-CoA <=> trans-Hex-2-enoyl-CoA. Reaction R04749 (echs1, 140733581), as in step 22 of module M00087.
(8) trans-Hex-2-enoyl-CoA <=> Hexanoyl-CoA. trans-Hex-2-enoyl-CoA + NADPH + H+ <=> Hexanoyl-CoA + NADP+ (R06985, EC 1.3.1.38). Catalysed by mitochondrial enoyl-[acyl-carrier protein] reductase / trans-2-enoyl-CoA reductase: mecr.
(9) Hexanoyl-CoA + Acetyl-CoA <=> 3-Oxooctanoyl-CoA. Reaction R04747 (acaa2, hadhb), as in step 20 of module M00087.
(10) 3-Oxooctanoyl-CoA <=> (S)-3-Hydroxyoctanoyl-CoA. Reaction R04745 (hadh, 140733581), as in step 19 of module M00087.
(11) (S)-3-Hydroxyoctanoyl-CoA <=> trans-Oct-2-enoyl-CoA. Reaction R04746 (echs1, 140733581), as in step 18 of module M00087.
(12) trans-Oct-2-enoyl-CoA <=> Octanoyl-CoA. Octanoyl-CoA + NADP+ <=> trans-Oct-2-enoyl-CoA + NADPH + H+ (R03776, EC 1.3.1.38). Catalysed by mitochondrial enoyl-[acyl-carrier protein] reductase / trans-2-enoyl-CoA reductase: mecr.
(13) Octanoyl-CoA + Acetyl-CoA <=> 3-Oxodecanoyl-CoA. Reaction R03778 (acaa2, hadhb), as in step 16 of module M00087.
(14) 3-Oxodecanoyl-CoA <=> (S)-Hydroxydecanoyl-CoA. Reaction R04743 (hadh, 140733581), as in step 15 of module M00087.
(15) (S)-Hydroxydecanoyl-CoA <=> trans-Dec-2-enoyl-CoA. Reaction R04744 (echs1, 140733581), as in step 14 of module M00087.
(16) trans-Dec-2-enoyl-CoA <=> Decanoyl-CoA. Decanoyl-CoA + NADP+ <=> trans-Dec-2-enoyl-CoA + NADPH + H+ (R04753, EC 1.3.1.38). Catalysed by mitochondrial enoyl-[acyl-carrier protein] reductase / trans-2-enoyl-CoA reductase: mecr.
(17) Decanoyl-CoA + Acetyl-CoA <=> 3-Oxododecanoyl-CoA. Reaction R04742 (acaa2, hadhb), as in step 12 of module M00087.
(18) 3-Oxododecanoyl-CoA <=> (S)-3-Hydroxydodecanoyl-CoA. Reaction R04741 (hadh, 140733581), as in step 11 of module M00087.
(19) (S)-3-Hydroxydodecanoyl-CoA <=> 2-trans-Dodecenoyl-CoA. Reaction R04170 (echs1, 140733581), as in step 10 of module M00087.
(20) 2-trans-Dodecenoyl-CoA <=> Lauroyl-CoA. Lauroyl-CoA + NADP+ <=> 2-trans-Dodecenoyl-CoA + NADPH + H+ (R03856, EC 1.3.1.38). Catalysed by mitochondrial enoyl-[acyl-carrier protein] reductase / trans-2-enoyl-CoA reductase: mecr.
(21) Lauroyl-CoA + Acetyl-CoA <=> 3-Oxotetradecanoyl-CoA. Reaction R03858 (acaa2, hadhb), as in step 8 of module M00087.
(22) 3-Oxotetradecanoyl-CoA <=> (S)-3-Hydroxytetradecanoyl-CoA. Reaction R04739 (hadh, 140733581), as in step 7 of module M00087.
(23) (S)-3-Hydroxytetradecanoyl-CoA <=> trans-Tetradec-2-enoyl-CoA. Reaction R04740 (echs1, 140733581), as in step 6 of module M00087.
(24) trans-Tetradec-2-enoyl-CoA <=> Tetradecanoyl-CoA. Tetradecanoyl-CoA + NADP+ <=> trans-Tetradec-2-enoyl-CoA + NADPH + H+ (R03989, EC 1.3.1.38). Catalysed by mitochondrial enoyl-[acyl-carrier protein] reductase / trans-2-enoyl-CoA reductase: mecr.
(25) Tetradecanoyl-CoA + Acetyl-CoA <=> 3-Oxopalmitoyl-CoA. Reaction R03991 (acaa2, hadhb), as in step 4 of module M00087.
(26) 3-Oxopalmitoyl-CoA <=> (S)-3-Hydroxyhexadecanoyl-CoA. Reaction R04737 (hadh, 140733581), as in step 3 of module M00087.
(27) (S)-3-Hydroxyhexadecanoyl-CoA <=> trans-Hexadec-2-enoyl-CoA. Reaction R04738 (echs1, 140733581), as in step 2 of module M00087.
(28) trans-Hexadec-2-enoyl-CoA <=> Palmitoyl-CoA. Palmitoyl-CoA + NADP+ <=> trans-Hexadec-2-enoyl-CoA + NADPH + H+ (R01278, EC 1.3.1.38). Catalysed by mitochondrial enoyl-[acyl-carrier protein] reductase / trans-2-enoyl-CoA reductase: mecr.

Citrate cycle (TCA cycle, Krebs cycle) (module M00009, complete in this genome):
(1) Acetyl-CoA + Oxaloacetate <=> Citrate. Citrate + CoA <=> Acetyl-CoA + H2O + Oxaloacetate (R00351, EC 2.3.3.1). Catalysed by citrate synthase: cs (140741276).
(2) Citrate <=> Isocitrate. Citrate <=> cis-Aconitate + H2O (R01325, EC 4.2.1.3). Catalysed by aconitate hydratase: aco2 (140719349), 140729131. Then: Isocitrate <=> cis-Aconitate + H2O (R01900, EC 4.2.1.3). Catalysed by aconitate hydratase: aco2, 140729131. Alternatively: Citrate <=> Isocitrate (R01324, EC 4.2.1.3). Catalysed by aconitate hydratase: aco2, 140729131.
(3) Isocitrate <=> 2-Oxoglutarate. Isocitrate + NADP+ <=> Oxalosuccinate + NADPH + H+ (R01899, EC 1.1.1.42). Catalysed by isocitrate dehydrogenase: idh2 (140718830), idh1 (140728300), 140729047. Then: Oxalosuccinate <=> 2-Oxoglutarate + CO2 (R00268, EC 1.1.1.42). Catalysed by isocitrate dehydrogenase: idh2, idh1, 140729047. Alternatively: Isocitrate + NADP+ <=> 2-Oxoglutarate + CO2 + NADPH + H+ (R00267, EC 1.1.1.42). Catalysed by isocitrate dehydrogenase: idh2, idh1, 140729047. Alternatively: Isocitrate + NAD+ <=> 2-Oxoglutarate + CO2 + NADH + H+ (R00709, EC 1.1.1.41). Catalysed by isocitrate dehydrogenase (NAD+): idh3a (140714111), idh3b (140726067).
(4) 2-Oxoglutarate + Enzyme N6-(lipoyl)lysine => [Dihydrolipoyllysine-residue succinyltransferase] S-succinyldihydrolipoyllysine. 2-Oxoglutarate + Thiamin diphosphate <=> 3-Carboxy-1-hydroxypropyl-ThPP + CO2 (R00621, EC 1.2.4.2). Catalysed by 2-oxoglutarate dehydrogenase E1 component: ogdhl (140714375), 140735645. Then: 3-Carboxy-1-hydroxypropyl-ThPP + Enzyme N6-(lipoyl)lysine <=> [Dihydrolipoyllysine-residue succinyltransferase] S-succinyldihydrolipoyllysine + Thiamin diphosphate (R03316, EC 1.2.4.2). Catalysed by 2-oxoglutarate dehydrogenase E1 component: ogdhl, 140735645. Alternatively: 2-Oxoglutarate + Enzyme N6-(lipoyl)lysine <=> [Dihydrolipoyllysine-residue succinyltransferase] S-succinyldihydrolipoyllysine + CO2 (R01700, EC 1.2.4.2). Catalysed by 2-oxoglutarate dehydrogenase E1 component: ogdhl, 140735645.
(5) [Dihydrolipoyllysine-residue succinyltransferase] S-succinyldihydrolipoyllysine => Succinyl-CoA + Enzyme N6-(dihydrolipoyl)lysine. Succinyl-CoA + Enzyme N6-(dihydrolipoyl)lysine <=> CoA + [Dihydrolipoyllysine-residue succinyltransferase] S-succinyldihydrolipoyllysine (R02570, EC 2.3.1.61). Catalysed by 2-oxoglutarate dehydrogenase E2 component (dihydrolipoamide succinyltransferase): dlst (140724735).
(6) Enzyme N6-(dihydrolipoyl)lysine <=> Enzyme N6-(lipoyl)lysine. Enzyme N6-(dihydrolipoyl)lysine + NAD+ <=> Enzyme N6-(lipoyl)lysine + NADH + H+ (R07618, EC 1.8.1.4). Catalysed by dihydrolipoyl dehydrogenase: dld (140738539).
(7) Succinyl-CoA <=> Succinate. GTP + Succinate + CoA <=> GDP + Orthophosphate + Succinyl-CoA (R00432, EC 6.2.1.4). Catalysed by succinyl-CoA synthetase alpha subunit: suclg1 (140726160); succinyl-CoA synthetase beta subunit: 140734467, suclg2 (140741861). Alternatively: ITP + Succinate + CoA <=> IDP + Orthophosphate + Succinyl-CoA (R00727, EC 6.2.1.4). Catalysed by succinyl-CoA synthetase alpha subunit: suclg1; succinyl-CoA synthetase beta subunit: 140734467, suclg2.
(8) Succinate <=> Fumarate. Quinone + Succinate <=> Hydroquinone + Fumarate (R02164, EC 1.3.5.1). Catalysed by succinate dehydrogenase (ubiquinone) flavoprotein subunit: sdha (140717095); succinate dehydrogenase (ubiquinone) iron-sulfur subunit: sdhb (140718285); succinate dehydrogenase (ubiquinone) cytochrome b560 subunit: sdhc (140717442); succinate dehydrogenase (ubiquinone) membrane anchor subunit: sdhdb (140716889).
(9) Fumarate <=> (S)-Malate. (S)-Malate <=> Fumarate + H2O (R01082, EC 4.2.1.2). Catalysed by fumarate hydratase, class II: fh (140730329).
(10) (S)-Malate <=> Oxaloacetate. (S)-Malate + NAD+ <=> Oxaloacetate + NADH + H+ (R00342, EC 1.1.1.37). Catalysed by malate dehydrogenase: 140717645, mdh1ab (140730561); malate dehydrogenase: mdh2 (140731873).

Pentose phosphate pathway (Pentose phosphate cycle) (module M00004, complete in this genome):
(1) beta-D-Glucose 6-phosphate <=> D-Glucono-1,5-lactone 6-phosphate. beta-D-Glucose 6-phosphate + NADP+ <=> D-Glucono-1,5-lactone 6-phosphate + NADPH + H+ (R02736, EC 1.1.1.363, 1.1.1.49). Catalysed by glucose-6-phosphate 1-dehydrogenase: g6pd (140715710); hexose-6-phosphate dehydrogenase: h6pd (140718460). Alternatively: beta-D-Glucose 6-phosphate + NAD+ <=> D-Glucono-1,5-lactone 6-phosphate + NADH + H+ (R10907, EC 1.1.1.363). Catalysed by glucose-6-phosphate 1-dehydrogenase: g6pd.
(2) D-Glucono-1,5-lactone 6-phosphate <=> 6-Phospho-D-gluconate. D-Glucono-1,5-lactone 6-phosphate + H2O <=> 6-Phospho-D-gluconate (R02035, EC 3.1.1.31). Catalysed by 6-phosphogluconolactonase: pgls (140740146); hexose-6-phosphate dehydrogenase: h6pd.
(3) 6-Phospho-D-gluconate <=> D-Ribulose 5-phosphate. 6-Phospho-D-gluconate + NADP+ <=> D-Ribulose 5-phosphate + CO2 + NADPH + H+ (R01528, EC 1.1.1.44). Catalysed by 6-phosphogluconate dehydrogenase: pgd (140718444). Alternatively: 6-Phospho-D-gluconate + NAD+ <=> D-Ribulose 5-phosphate + CO2 + NADH + H+ (R10221, EC 1.1.1.343). Catalysed by 6-phosphogluconate dehydrogenase: pgd.
(4) D-Ribulose 5-phosphate <=> D-Xylulose 5-phosphate (R01529, EC 5.1.3.1). Catalysed by ribulose-phosphate 3-epimerase: rpe (140728140).
(5) From the product of step 3: D-Ribulose 5-phosphate <=> D-Ribose 5-phosphate. D-Ribose 5-phosphate <=> D-Ribulose 5-phosphate (R01056, EC 5.3.1.6). Catalysed by ribose 5-phosphate isomerase A: rpia (140726159).
(6) D-Ribose 5-phosphate + D-Xylulose 5-phosphate <=> Sedoheptulose 7-phosphate + D-Glyceraldehyde 3-phosphate. Sedoheptulose 7-phosphate + D-Glyceraldehyde 3-phosphate <=> D-Ribose 5-phosphate + D-Xylulose 5-phosphate (R01641, EC 2.2.1.1). Catalysed by transketolase: 140741799.
(7) Sedoheptulose 7-phosphate + D-Glyceraldehyde 3-phosphate <=> D-Erythrose 4-phosphate + D-Fructose 6-phosphate (R08575, EC 2.2.1.2). Catalysed by transaldolase: taldo1 (140729538).
(8) D-Erythrose 4-phosphate + D-Xylulose 5-phosphate <=> D-Fructose 6-phosphate + D-Glyceraldehyde 3-phosphate. D-Fructose 6-phosphate + D-Glyceraldehyde 3-phosphate <=> D-Erythrose 4-phosphate + D-Xylulose 5-phosphate (R01067, EC 2.2.1.1). Catalysed by transketolase: 140741799.
(9) D-Fructose 6-phosphate <=> alpha-D-Glucose 6-phosphate. alpha-D-Glucose 6-phosphate <=> D-Fructose 6-phosphate (R13199, EC 5.3.1.9). Catalysed by glucose-6-phosphate isomerase: gpib (140740880).
(10) alpha-D-Glucose 6-phosphate <=> beta-D-Glucose 6-phosphate (R02739, EC 5.3.1.9). Catalysed by glucose-6-phosphate isomerase: gpib.

O-glycan biosynthesis, mannose type (core M3) (module M00872, complete in this genome):
(1) Dolichyl phosphate D-mannose + [Protein]-L-serine <=> (Man)1 (Ser/Thr)1. Dolichyl phosphate D-mannose + [Protein]-L-serine <=> Dolichyl phosphate + G13027 (R07620, EC 2.4.1.109). Catalysed by dolichyl-phosphate-mannose-protein mannosyltransferase: pomt2 (140724690), pomt1 (140731116).
(2) (Man)1 (Ser/Thr)1 <=> (GlcNAc)1 (Man)1 (Ser/Thr)1. UDP-N-acetyl-D-glucosamine + G13027 <=> UDP + G13087 (R11407, EC 2.4.1.312). Catalysed by protein O-mannose beta-1,4-N-acetylglucosaminyltransferase: pomgnt2 (140729994).
(3) (GlcNAc)1 (Man)1 (Ser/Thr)1 <=> O-mannose core M3. G13087 + UDP-N-acetyl-D-galactosamine <=> O-mannose core M3 + UDP (R12292, EC 2.4.1.313). Catalysed by beta-1,3-N-acetylgalactosaminyltransferase 2: b3galnt2 (140733383).
(4) O-mannose core M3 <=> Phospho-core M3. O-mannose core M3 + ATP <=> Phospho-core M3 + ADP (R12293, EC 2.7.1.183). Catalysed by glycoprotein-mannosyl O6-kinase: pomk (140726329).
(5) New starting compound: CTP + D-Ribitol 5-phosphate <=> CDP-ribitol. CTP + D-Ribitol 5-phosphate <=> Diphosphate + CDP-ribitol (R02921, EC 2.7.7.40). Catalysed by D-ribitol-5-phosphate cytidylyltransferase: crppa (140732033).
(6) CDP-ribitol + Phospho-core M3 <=> (GalNAc)1 (GlcNAc)1 (Man)1 (Rib-ol)1 (P)2 (Ser/Thr)1. Phospho-core M3 + CDP-ribitol <=> G13093 + CMP (R12294, EC 2.7.8.-). Catalysed by fukutin: fktn (140729091).
(7) (GalNAc)1 (GlcNAc)1 (Man)1 (Rib-ol)1 (P)2 (Ser/Thr)1 <=> (GalNAc)1 (GlcNAc)1 (Man)1 (Rib-ol)2 (P)3 (Ser/Thr)1. G13093 + CDP-ribitol <=> G13094 + CMP (R12295, EC 2.7.8.-). Catalysed by fukutin-related protein: fkrp (140716536).
(8) (GalNAc)1 (GlcNAc)1 (Man)1 (Rib-ol)2 (P)3 (Ser/Thr)1 <=> (GalNAc)1 (GlcNAc)1 (Man)1 (Rib-ol)2 (Xyl)1 (P)3 (Ser/Thr)1. UDP-D-xylose + G13094 <=> UDP + G13095 (R12244, EC 2.4.2.61). Catalysed by alpha-dystroglycan beta1,4-xylosyltransferase: rxylt1 (140734580).
(9) (GalNAc)1 (GlcNAc)1 (Man)1 (Rib-ol)2 (Xyl)1 (P)3 (Ser/Thr)1 <=> (GalNAc)1 (GlcA)1 (GlcNAc)1 (Man)1 (Rib-ol)2 (Xyl)1 (P)3 (Ser/Thr)1. G13095 + UDP-D-glucuronate <=> G13096 + UDP (R12296, EC 2.4.1.-). Catalysed by beta-1,4-glucuronyltransferase 1: b4gat1 (140717740).
(10) (GalNAc)1 (GlcA)1 (GlcNAc)1 (Man)1 (Rib-ol)2 (Xyl)1 (P)3 (Ser/Thr)1 <=> (GalNAc)1 (GlcA)1 (GlcNAc)1 (Man)1 (Rib-ol)2 (Xyl)2 (P)3 (Ser/Thr)1. G13096 + UDP-D-xylose <=> G13097 + UDP (R12297, EC 2.4.2.-). Catalysed by glycosyltransferase-like protein LARGE: large1 (140734676).
(11) (GalNAc)1 (GlcA)1 (GlcNAc)1 (Man)1 (Rib-ol)2 (Xyl)2 (P)3 (Ser/Thr)1 <=> (GalNAc)1 (GlcA)2 (GlcNAc)1 (Man)1 (Rib-ol)2 (Xyl)2 (P)3 (Ser/Thr)1. G13097 + UDP-D-glucuronate <=> G13098 + UDP (R12298, EC 2.4.1.-). Catalysed by glycosyltransferase-like protein LARGE: large1.

Lysine degradation, lysine => saccharopine => acetoacetyl-CoA (module M00032, complete in this genome):
(1) L-Lysine <=> N6-(L-1,3-Dicarboxypropyl)-L-lysine. N6-(L-1,3-Dicarboxypropyl)-L-lysine + NADP+ + H2O <=> L-Lysine + 2-Oxoglutarate + NADPH + H+ (R00716, EC 1.5.1.8). Catalysed by alpha-aminoadipic semialdehyde synthase: aass (140734732).
(2) N6-(L-1,3-Dicarboxypropyl)-L-lysine <=> L-2-Aminoadipate 6-semialdehyde. N6-(L-1,3-Dicarboxypropyl)-L-lysine + NAD+ + H2O <=> L-Glutamate + L-2-Aminoadipate 6-semialdehyde + NADH + H+ (R02313, EC 1.5.1.9). Catalysed by alpha-aminoadipic semialdehyde synthase: aass.
